blankName (saracardoso/Metabolic_Models): Pantothenate and CoA biosynthesis
Organism: Homo sapiens
19 reactions and 15 genes.

- ATP + pantetheine -> ADP + H+ + phosphopantetheine in the mitochondria. MAR04715 (EC 2.7.1.33, 2.7.1.34), encoded by PANK3 or PANK2 or PANK1 or PANK4. PMID 13163064, 15105273, 15659606.
- ATP + H+ + phosphopantetheine -> dephospho-CoA + PPi in the mitochondria. MAR04734 (EC 2.7.7.3), encoded by COASY. PMID 11923312, 11994049, 13163064, 15893380.
- ATP + dephospho-CoA -> ADP + CoA + H+ in the mitochondria. MAR04058 (EC 2.7.1.24), encoded by COASY. PMID 11923312, 11994049, 13163064, 15893380.
- (R)-4-phosphopantothenoyl-cysteine + ADP + H+ <-> ATP + N-pantothenoylcysteine in the mitochondria. MAR04731 (EC 2.7.1.33), encoded by PANK3 or PANK2 or PANK1 or PANK4. PMID 10625688, 13630913, 15105273, 15659606, 16040613.
- (R)-4-phosphopantothenoyl-cysteine + H+ -> CO2 + phosphopantetheine in the mitochondria. MAR04733 (EC 4.1.1.36), encoded by PPCDC. PMID 11923312, 13630913, 15893380, 4459135, 6061681.
- CoA + H2O -> dephospho-CoA + Pi in the lysosome. MAR07731 (EC 3.1.3.2), encoded by ACP2.
- ATP + dephospho-CoA -> ADP + CoA + H+ in the cytosol. MAR03871 (EC 2.7.1.24), encoded by COASY. PMID 11923312, 11994049, 13163064, 15893380.
- [ACP] + H2O -> apo-[ACP] + H+ + phosphopantetheine in the cytosol. MAR04498 (EC 3.1.4.14), no gene assigned. PMID 220505, 5671058.
- apo-[ACP] + CoA -> [ACP] + H+ + PAP in the cytosol. MAR04500 (EC 2.7.8.-), encoded by AASDHPPT. PMID 12815048, 4561013.
- ATP + H+ + phosphopantetheine <-> dephospho-CoA + PPi in the cytosol. MAR04727 (EC 2.7.7.3), encoded by COASY. PMID 11923312, 11994049, 13163064, 15893380.
- dephospho-CoA + H2O -> AMP + 2 H+ + phosphopantetheine in the cytosol. MAR04732 (EC 3.6.1.9), encoded by ENPP3 or ENPP1. PMID 11579996, 11946484. Closed in the default model.
- H2O + phosphopantetheine -> pantetheine + Pi in the cytosol. MAR08792, no gene assigned.
- ATP + pantetheine -> ADP + H+ + phosphopantetheine in the cytosol. MAR04714 (EC 2.7.1.33, 2.7.1.34), encoded by PANK3 or PANK2 or PANK1 or PANK4. PMID 13163064, 15105273, 15659606.
- H2O + pantetheine <-> cysteamine + pantothenate in the cytosol. MAR04717 (EC 3.5.1.92), encoded by VNN1 or VNN2. PMID 13163064.
- ATP + pantothenate -> ADP + D-4-phosphopantothenate + H+ in the cytosol. MAR04718 (EC 2.7.1.33), encoded by PANK3 or PANK2 or PANK1 or PANK4. PMID 10625688, 11923312, 13630913, 15105273, 15659606, 15893380, 16040613, 17242360, 2995137, 2999132, 4337331, 7084227.
- CTP + cysteine + D-4-phosphopantothenate -> (R)-4-phosphopantothenoyl-cysteine + CMP + H+ + PPi in the cytosol. MAR04723 (EC 6.3.2.5), encoded by PPCS. PMID 11923312, 12906824, 15893380.
- (R)-4-phosphopantothenoyl-cysteine + H+ -> CO2 + phosphopantetheine in the cytosol. MAR04725 (EC 4.1.1.36), encoded by PPCDC. PMID 11923312, 13630913, 15893380, 4459135, 6061681.
- (R)-4-phosphopantothenoyl-cysteine + ADP + H+ <-> ATP + N-pantothenoylcysteine in the cytosol. MAR04730 (EC 2.7.1.33), encoded by PANK3 or PANK2 or PANK1 or PANK4. PMID 10625688, 13630913, 15105273, 15659606, 16040613.
- H+ + N-pantothenoylcysteine -> CO2 + pantetheine in the cytosol. MAR04716 (EC 4.1.1.30), encoded by GCDH or SYCE2. PMID 13163064.

Genes: COASY, AASDHPPT, PANK3, PANK2, PANK1, PANK4, GCDH, SYCE2, VNN1, VNN2, PPCS, PPCDC, ENPP3, ENPP1, ACP2